SRR9219865.asm1 (Gibbons-Lab/2021_microbiome_course_data): Alternate Carbon, Levulinate Metabolism
Organism: an organism or community that the file does not name
7 reactions and 2 genes.
The model file names no subsystems; reactions are grouped by the subsystem or pathway that their identifiers have in BiGG, VMH, KEGG or MetaCyc, so a group may be only a fragment of its pathway.

1. Levulinate CoA ligase (LEVUACOAL)
   4 Oxopentanoate + ATP + CoA => 4 Oxopentanoyl CoA + AMP + Diphosphate  (cytosol)
   Genes: k141_590_7

2. 4 Oxopentanoyl CoA 4 dehydrogenase (NAD) (4OXPTCOADHx)
   4 Oxopentanoyl CoA + H+ + NADH => 4 Hydroxypentanoyl CoA + NAD+  (cytosol)
   Genes: k141_227_22

3. 4 Hydroxypentanoyl CoA kinase (4HPTNCOAK)
   4 Hydroxypentanoyl CoA + ATP => 4 Phosphooxypentanoyl CoA + ADP + H+  (cytosol)

4. 4 (Phosphooxy pentanoyl CoA mutase (4POPCOAM)
   4 Phosphooxypentanoyl CoA => 3 Pentenoyl CoA + Phosphate  (cytosol)

5. 4 (Phosphooxy pentanoyl CoA mutase (4POPCOAM2)
   3 Pentenoyl CoA <=> 2 Pentenoyl CoA  (cytosol)

6. 4 (Phosphooxy pentanoyl CoA mutase (4POPCOAM3)
   2 Pentenoyl CoA + H2O => 3-Hydroxypentoyl-CoA  (cytosol)

7. 4 Oxopentanoyl CoA 4 dehydrogenase (NADP) (4OXPTCOADHy)
   4 Oxopentanoyl CoA + H+ + NADPH => 4 Hydroxypentanoyl CoA + NADP+  (cytosol)
   Genes: k141_227_22